Model Exported from COBRA Toolbox (emilpaulitz/PCM): MetaCyc:L-tyrosine degradation I
Organism: an organism or community that the file does not name
11 reactions and 6 genes.

1. L-tyrosine:2-oxoglutarate aminotransferase (R00734_EXP_1), EC 2.6.1.1, 2.6.1.9
   alpha-Ketoglutarate, 2-Oxoglutarate + H+, proton + L-Tyrosine + 0.00417876 prot_P0DI07 -> Glutamate + 3-(4-Hydroxyphenyl)pyruvate  (chloroplast)
   Genes: At1g71920

2. L-tyrosine:2-oxoglutarate aminotransferase (reversible) (R00734_REV_EXP_1), EC 2.6.1.1, 2.6.1.9
   Glutamate + 3-(4-Hydroxyphenyl)pyruvate + 0.0225682 prot_P0DI07 -> alpha-Ketoglutarate, 2-Oxoglutarate + H+, proton + L-Tyrosine  (chloroplast)
   Genes: At1g71920

3. L-tyrosine:2-oxoglutarate aminotransferase (R00734_EXP_2), EC 2.6.1.1, 2.6.1.9
   alpha-Ketoglutarate, 2-Oxoglutarate + H+, proton + L-Tyrosine + 0.00456989 prot_Q9SIE1 -> Glutamate + 3-(4-Hydroxyphenyl)pyruvate  (chloroplast)
   Genes: At2g22250

4. L-tyrosine:2-oxoglutarate aminotransferase (reversible) (R00734_REV_EXP_2), EC 2.6.1.1, 2.6.1.9
   Glutamate + 3-(4-Hydroxyphenyl)pyruvate + 0.0246806 prot_Q9SIE1 -> alpha-Ketoglutarate, 2-Oxoglutarate + H+, proton + L-Tyrosine  (chloroplast)
   Genes: At2g22250

5. L-tyrosine:2-oxoglutarate aminotransferase (R00734_EXP_3), EC 2.6.1.1, 2.6.1.9
   alpha-Ketoglutarate, 2-Oxoglutarate + H+, proton + L-Tyrosine + 0.00446514 prot_P46248 -> Glutamate + 3-(4-Hydroxyphenyl)pyruvate  (chloroplast)
   Genes: At4g31990

6. L-tyrosine:2-oxoglutarate aminotransferase (reversible) (R00734_REV_EXP_3), EC 2.6.1.1, 2.6.1.9
   Glutamate + 3-(4-Hydroxyphenyl)pyruvate + 0.0241149 prot_P46248 -> alpha-Ketoglutarate, 2-Oxoglutarate + H+, proton + L-Tyrosine  (chloroplast)
   Genes: At4g31990

7. L-tyrosine:2-oxoglutarate aminotransferase (R00734_EXP_4), EC 2.6.1.1, 2.6.1.9
   alpha-Ketoglutarate, 2-Oxoglutarate + H+, proton + L-Tyrosine + 0.00417876 prot_B9DHD3 -> Glutamate + 3-(4-Hydroxyphenyl)pyruvate  (chloroplast)
   Genes: At5g10330

8. L-tyrosine:2-oxoglutarate aminotransferase (reversible) (R00734_REV_EXP_4), EC 2.6.1.1, 2.6.1.9
   Glutamate + 3-(4-Hydroxyphenyl)pyruvate + 0.0225682 prot_B9DHD3 -> alpha-Ketoglutarate, 2-Oxoglutarate + H+, proton + L-Tyrosine  (chloroplast)
   Genes: At5g10330

9. L-tyrosine:2-oxoglutarate aminotransferase (R00734_EXP_5), EC 2.6.1.1, 2.6.1.9
   alpha-Ketoglutarate, 2-Oxoglutarate + H+, proton + L-Tyrosine + 0.00438656 prot_P46644 -> Glutamate + 3-(4-Hydroxyphenyl)pyruvate  (chloroplast)
   Genes: At5g11520

10. L-tyrosine:2-oxoglutarate aminotransferase (reversible) (R00734_REV_EXP_5), EC 2.6.1.1, 2.6.1.9
   Glutamate + 3-(4-Hydroxyphenyl)pyruvate + 0.0236905 prot_P46644 -> alpha-Ketoglutarate, 2-Oxoglutarate + H+, proton + L-Tyrosine  (chloroplast)
   Genes: At5g11520

11. 4-hydroxyphenylpyruvate:oxygen oxidoreductase (hydroxylating,decarboxylating); 1.13.11.27 (R02521)
   O2, oxygen + 3-(4-Hydroxyphenyl)pyruvate + 7.53333 prot_P93836 -> Homogentisate + CO2, carbon dioxide  (chloroplast)
   Genes: At1g06570